One subsystem of Generated from BioCyc Pathway/Genome Database (bernardnguyen/RetSynth), a genome-scale metabolic model of an organism or community that the file does not name: 7 reactions and 31 genes.

1. Acetyl-CoA:acetyl-CoA C-acetyltransferase, EC 2.3.1.16
   butanoyl-CoA + acetyl-CoA => 3-oxohexanoyl-CoA + coenzyme A  (CCO-CYTOSOL)
   Genes: (G-14620) or (G-2292) or (AT2G33150) or (HS00752) or (HS09539) or (HS03991) or (HS06436) or (YIL160C) or (b2342) or (b3845)

2. (S)-Hydroxyhexanoyl-CoA:NAD+ oxidoreductase, EC 1.1.1.35
   3-oxohexanoyl-CoA + NADH + H+ => (S)-3-hydroxyhexanoyl-CoA + NAD+  (CCO-CYTOSOL)
   Genes: (G-97) or () or () or () or (G-9338) or (HS01071) or (HS06563) or (HS03720) or (AT3G06860) or (b2341) or (b3846)

3. (S)-Hydroxyhexanoyl-CoA hydro-lyase, EC 4.2.1.17
   (S)-3-hydroxyhexanoyl-CoA => trans-hex-2-enoyl-CoA + H2O  (CCO-CYTOSOL)
   Genes: (G-98) or () or () or () or (G-9338) or (AT4G29010) or (HS03720) or (HS05132) or (b2341) or (b3846)

4. acyl-CoA dehydrogenase (hexanoyl-CoA), EC 1.3.1.44
   trans-hex-2-enoyl-CoA + NADH + H+ => hexanoyl-CoA + NAD+  (CCO-CYTOSOL)
   Genes: G-14619

5. RXN-12568-HEXANAL/CO-A/NAD//HEXANOYL-COA/NADH/PROTON.43., EC 1.2.1.-
   hexanoyl-CoA + NADH + H+ => 1-hexanal + coenzyme A + NAD+  (CCO-CYTOSOL)
   Genes: CA_P0035

6. HEXANOL-RXN, EC 1.1.1.-
   1-hexanal + NADH + H+ => 1-hexanol + NAD+  (CCO-CYTOSOL)
   Genes: (CA_P0035) or (Rv0162c) or (YOL086C) or (YMR303C) or (YMR083W) or (YGL256W) or (cg3107) or (b1478) or (b1241)

7. RXN-12568-HEXANAL/CO-A/NADP//HEXANOYL-COA/NADPH/PROTON.45., EC 1.2.1.-
   hexanoyl-CoA + NADPH + H+ => 1-hexanal + coenzyme A + NADP+  (CCO-CYTOSOL)
   Genes: CA_P0035

Genes: CA_P0035, Rv0162c, YOL086C, YMR303C, YMR083W, YGL256W, cg3107, b1478, b1241, G-98, G-9338, AT4G29010, HS03720, HS05132, b2341, b3846, G-14619, G-14620, G-2292, AT2G33150, HS00752, HS09539, HS03991, HS06436, YIL160C, b2342, b3845, G-97, HS01071, HS06563, AT3G06860

Subsystem: pyruvate fermentation to hexanol (engineered)